Methane metabolism in Clostridium clostridioforme 90A7
Subsystem of AGORA2 Clostridium clostridioforme 90A7, a genome-scale metabolic model of Clostridium clostridioforme 90A7, version 2.01. It holds 4 reactions and 10 genes.

1. 6-phospho-3-hexuloisomerase (6P3HXI), EC 5.3.1.27
   D-arabino-6-Phospho-hex-3-ulose <=> D-Fructose 6-phosphate  (cytosol)
   Genes: WP_002590725.1 or HMPREF1082_RS10360 or WP_002576848.1 or WP_002574203.1 or WP_002575223.1 or WP_002572678.1 or WP_002589633.1 or WP_002577707.1

2. alpha,beta-Dihydroxyethyl-TPP:formaldehyde glycolaldehydetransferase (FALDGAT)
   alpha,beta-Dihydroxyethyl-ThDP + formaldehyde <=> glycerone + proton + Thiamine diphosphate  (cytosol)
   Genes: WP_002590621.1

3. D-Xylulose-5-phosphate:formaldehyde glycolaldehydetransferase (X5PGAT)
   formaldehyde + D-xylulose 5-phosphate(2-) <=> glycerone + Glyceraldehyde 3-phosphate  (cytosol)
   Genes: WP_002590621.1

4. 5,10-Methenyltetrahydromethanopterin 10-hydrolase (decyclizing) (MTTH4MPTH), EC 3.5.4.27
   Water + 5,10-Methenyl-5,6,7,8-tetrahydromethanopterin <=> N(5)-formyl-5,6,7,8-tetrahydromethanopterin + proton  (cytosol)
   Genes: HMPREF1082_RS03650